One subsystem of 1263011.0 (lanl/friendlyNets), a genome-scale metabolic model of Firmicutes bacterium CAG:238: 3 reactions and 1 gene.
The model file names no subsystems; reactions are grouped by the subsystem or pathway that their identifiers have in BiGG, VMH, KEGG or MetaCyc, so a group may be only a fragment of its pathway.

reaction | equation | compartment | EC | gene rule | PMID
ammonia:NAD+ oxidoreductase | H2O + NAD + NH3 ⇌ Hydroxylamine + NADH + 2 H+ | cytosol | 1.7.1.10, 1.7.99.1 | CDA89783.1 | -
carbamate hydro-lyase | Carbamate + 2 H+ → CO2 + NH3 | cytosol | 3.5.1.110, 4.2.1.104 | - | -
nitric-oxide:ferricytochrome-c oxidoreductase | Cytochrome c2+ + 2 H+ + Nitrite → Cytochrome c3+ + NO + H2O | cytosol | 1.7.2.1 | - | -

Subsystem: Nitrogen metabolism